SRR9274845.asm1 (Gibbons-Lab/2021_microbiome_course_data): Transport, extracellular
Organism: an organism or community that the file does not name
38 reactions and 29 genes.
The model file names no subsystems; reactions are grouped by the subsystem or pathway that their identifiers have in BiGG, VMH, KEGG or MetaCyc, so a group may be only a fragment of its pathway.

- Acetaldehyde [extracellular space] <-> Acetaldehyde [cytosol]. Acetaldehyde reversible transport, spontaneous (no gene).
- L-Alanine [extracellular space] + H+ [extracellular space] -> L-Alanine [cytosol] + H+ [cytosol]. L alanine reversible transport via proton symport, encoded by k141_57_71.
- L-Alanine [extracellular space] + Sodium [extracellular space] -> L-Alanine [cytosol] + Sodium [cytosol]. Alanine-Sodium symporter, encoded by k141_112_141 or k141_57_71 or k141_81_27.
- L-Arginine [extracellular space] + H+ [extracellular space] -> L-Arginine [cytosol] + H+ [cytosol]. L arganine reversible transport via proton symport, encoded by k141_112_141.
- L-Arginine [extracellular space] <-> L-Arginine [cytosol]. ARGtiDF, encoded by k141_112_141.
- L-Asparagine [extracellular space] + Sodium [extracellular space] -> L-Asparagine [cytosol] + Sodium [cytosol]. L-asparagine transport in via sodium symport, encoded by k141_81_27.
- Benzoate [extracellular space] <-> Benzoate [cytosol]. Benzoate transport (diffusion), spontaneous (no gene).
- ATP [cytosol] + 2 Calcium [cytosol] + H2O [cytosol] -> ADP [cytosol] + 2 Calcium [extracellular space] + H+ [extracellular space] + Phosphate [cytosol]. CAATPS, encoded by k141_27_120.
- CO2 [extracellular space] <-> CO2 [cytosol]. CO2 transporter via diffusion, spontaneous (no gene).
- ATP [cytosol] + Deoxyribose [extracellular space] + H2O [cytosol] -> ADP [cytosol] + Deoxyribose [cytosol] + H+ [cytosol] + Phosphate [cytosol]. Deoxyribose transport via ABC system, encoded by k141_131_11.
- H+ [extracellular space] + D-Lactate [extracellular space] -> H+ [cytosol] + D-Lactate [cytosol]. D lactate transport via proton symport, encoded by k141_134_19.
- Fe2+ [extracellular space] -> Fe2+ [cytosol]. Iron  II  transport, encoded by k141_102_65 or k141_128_71 or k141_134_29 or k141_22_22 or k141_4_204.
- D-Glucose [extracellular space] + H+ [extracellular space] -> D-Glucose [cytosol] + H+ [cytosol]. D-glucose transport in via proton symport, encoded by k141_122_125 or k141_135_22.
- Glycolate [extracellular space] <-> Glycolate [cytosol]. Glycolate transport via diffusion, no gene assigned.
- Glycolate [extracellular space] + H+ [extracellular space] -> Glycolate [cytosol] + H+ [cytosol]. Glycolate transport via proton symport, reversible, encoded by k141_134_19.
- Glycine [extracellular space] + H+ [extracellular space] -> Glycine [cytosol] + H+ [cytosol]. Glycine reversible transport via proton symport, encoded by k141_57_71.
- Glycine [extracellular space] + Sodium [extracellular space] -> Glycine [cytosol] + Sodium [cytosol]. Glycine transport via sodium symport, encoded by k141_81_27.
- Guanine [extracellular space] <-> Guanine [cytosol]. Guanine transport, encoded by k141_22_73.
- H2O [extracellular space] <-> H2O [cytosol]. H2O transport via diffusion, encoded by k141_122_125 or k141_86_59 (can also be spontaneous).
- H+ [extracellular space] + Potassium [extracellular space] -> H+ [cytosol] + Potassium [cytosol]. Potassium reversible transport  via proton symport, encoded by k141_77_176 or (k141_77_176 and k141_77_177).
- H+ [extracellular space] + Lactose [extracellular space] -> H+ [cytosol] + Lactose [cytosol]. Lactose transport via proton symport, no gene assigned.
- L-Lysine [extracellular space] <-> L-Lysine [cytosol]. LYStiDF, encoded by k141_112_141.
- H+ [extracellular space] + L-Lactate [extracellular space] -> H+ [cytosol] + L-Lactate [cytosol]. L lactate reversible transport via proton symport, encoded by k141_134_19.
- Sodium [extracellular space] -> Sodium [cytosol]. Sodium transport (uniport), encoded by k141_122_125 or k141_86_59.
- H+ [extracellular space] + Sodium [cytosol] -> H+ [cytosol] + Sodium [extracellular space]. Sodium proton antiporter  HNA is 11, encoded by k141_107_59 or k141_112_243 or k141_54_3 or k141_74_11.
- Ammonium [extracellular space] <-> Ammonium [cytosol]. Ammonia reversible transport, encoded by k141_107_166.
- Nitric oxide [extracellular space] <-> Nitric oxide [cytosol]. NO transport (diffusion), no gene assigned.
- Ornithine [extracellular space] <-> Ornithine [cytosol]. Ornithine transport via diffusion, encoded by k141_112_141.
- Protoheme [extracellular space] <-> Protoheme [cytosol]. Heme transport, no gene assigned.
- H+ [extracellular space] + Phosphate [extracellular space] -> H+ [cytosol] + Phosphate [cytosol]. Phosphate reversible transport via symport, encoded by k141_134_24.
- H+ [extracellular space] + L-Proline [extracellular space] -> H+ [cytosol] + L-Proline [cytosol]. L proline reversible transport via proton symport, encoded by k141_62_13.
- Sodium [extracellular space] + L-Proline [extracellular space] -> Sodium [cytosol] + L-Proline [cytosol]. Na+/Proline-L symporter, encoded by k141_128_29.
- H+ [extracellular space] + Spermidine [cytosol] -> H+ [cytosol] + Spermidine [extracellular space]. Spermidine transport in via proton antiport, encoded by k141_135_22.
- H+ [extracellular space] + Succinate [extracellular space] -> H+ [cytosol] + Succinate [cytosol]. Succinate transport via proton symport, encoded by k141_86_61.
- Thymine [extracellular space] <-> Thymine [cytosol]. Thymine reversible transport via facilated diffusion, encoded by k141_22_73.
- Uracil [extracellular space] <-> Uracil [cytosol]. Uracil transport via facilated diffusion, encoded by k141_136_69 or k141_22_73.
- Urea [extracellular space] <-> Urea [cytosol]. Urea transport via facilitate diffusion, encoded by k141_122_125 or k141_86_59.
- D-Xylose [extracellular space] <-> D-Xylose [cytosol]. D xylose reversible transport, encoded by k141_10_47 or k141_21_73.

Genes: k141_57_71, k141_112_141, k141_81_27, k141_27_120, k141_131_11, k141_134_19, k141_102_65, k141_128_71, k141_134_29, k141_22_22, k141_4_204, k141_122_125, k141_135_22, k141_22_73, k141_86_59, k141_77_176, k141_77_177, k141_107_59, k141_112_243, k141_54_3, k141_74_11, k141_107_166, k141_134_24, k141_62_13, k141_128_29, k141_86_61, k141_136_69, k141_10_47, k141_21_73